KBase model GCF_000355765.4: Pantothenate and CoA biosynthesis
Organism: Nitrosospira lacus
11 reactions and 8 genes.
The model file names no subsystems; reactions are grouped by the subsystem or pathway that their identifiers have in BiGG, VMH, KEGG or MetaCyc, so a group may be only a fragment of its pathway.

- CoA + apo-ACP ⇌ Adenosine 3-5-bisphosphate + ACP in the cytosol. CoA:apo-[acyl-carrier-protein] pantetheinephosphotransferase (EC 2.7.8.-, 2.7.8.7), encoded by EBAPG3_RS11635.
- ATP + PAN ⇌ ADP + H+ + 4-phosphopantothenate in the cytosol. ATP:pantothenate 4'-phosphotransferase (EC 2.7.1.33), encoded by EBAPG3_RS13420.
- CTP + L-Cysteine + 4-phosphopantothenate → PPi + CMP + 2 H+ + (R)-4'-Phosphopantothenoyl-L-cysteine in the cytosol. (R)-4'-Phosphopantothenate:L-cysteine ligase (EC 6.3.2.5), encoded by EBAPG3_RS13675.
- H+ + (R)-4'-Phosphopantothenoyl-L-cysteine → CO2 + Phosphopantetheine in the cytosol. N-[(R)-4'-Phosphopantothenoyl]-L-cysteine carboxy-lyase (EC 4.1.1.36), encoded by EBAPG3_RS13675.
- ATP + Phosphopantetheine ⇌ PPi + Dephospho-CoA in the cytosol. ATP:pantetheine-4'-phosphate adenylyltransferase (EC 2.7.7.3), encoded by EBAPG3_RS02795.
- ATP + Dephospho-CoA → ADP + CoA + H+ in the cytosol. ATP:dephospho-CoA 3'-phosphotransferase (EC 2.7.1.24), encoded by EBAPG3_RS13640.
- ATP + L-Cysteine + 4-phosphopantothenate → PPi + AMP + 2 H+ + (R)-4'-Phosphopantothenoyl-L-cysteine in the cytosol. (R)-4'-Phosphopantothenate:L-cysteine ligase (EC 6.3.2.5, 6.3.2.51), encoded by EBAPG3_RS13675.
- NADP + Pantoate ⇌ NADPH + H+ + 2-Dehydropantoate in the cytosol. (R)-Pantoate:NADP+ 2-oxidoreductase (EC 1.1.1.169), encoded by EBAPG3_RS04380.
- H2O + 3-Methyl-2-oxobutanoate + 5-10-Methylenetetrahydrofolate ⇌ Tetrahydrofolate + 2-Dehydropantoate in the cytosol. 5,10-Methylenetetrahydrofolate:3-methyl-2-oxobutanoate hydroxymethyltransferase (EC 2.1.2.11), encoded by EBAPG3_RS06620.
- NADPH + H+ + ALCTT ⇌ NADP + 2,3-Dihydroxy-isovalerate in the cytosol. 2,3-Dihydroxy-3-methylbutanoate:NADP+ oxidoreductase (isomerizing) (EC 1.1.1.86), encoded by EBAPG3_RS04380.
- 2,3-Dihydroxy-isovalerate → H2O + 3-Methyl-2-oxobutanoate in the cytosol. 2,3-Dihydroxy-3-methylbutanoate hydro-lyase (EC 4.2.1.9), encoded by EBAPG3_RS03835.